MEint4252 (celawson87/reverseEcology): Pantothenate and CoA biosynthesis
Organism: an organism or community that the file does not name
11 reactions and 9 genes.
The model file names no subsystems; reactions are grouped by the subsystem or pathway that their identifiers have in BiGG, VMH, KEGG or MetaCyc, so a group may be only a fragment of its pathway.

- PAN + ATP <=> ADP + 4-phosphopantothenate in the cytosol. ATP:pantothenate 4'-phosphotransferase (EC 2.7.1.33), encoded by MEint4252_CDS_1458 or MEint4252_CDS_2253.
- L-Cysteine + CTP + 4-phosphopantothenate => (R)-4'-Phosphopantothenoyl-L-cysteine + CMP + PPi in the cytosol. phosphopantothenate-cysteine ligase (EC 6.3.2.5), encoded by MEint4252_CDS_1789.
- H+ + (R)-4'-Phosphopantothenoyl-L-cysteine => CO2 + Phosphopantetheine in the cytosol. N-[(R)-4'-Phosphopantothenoyl]-L-cysteine carboxy-lyase (EC 4.1.1.36), encoded by MEint4252_CDS_1789 and MEint4252_CDS_1789.
- ATP + Phosphopantetheine <=> PPi + Dephospho-CoA in the cytosol. ATP:pantetheine-4'-phosphate adenylyltransferase (EC 2.7.7.3), encoded by MEint4252_CDS_1519.
- Dephospho-CoA + ATP => CoA + ADP in the cytosol. ATP:dephospho-CoA 3'-phosphotransferase (EC 2.7.1.24), encoded by MEint4252_CDS_1303.
- L-Cysteine + ATP + 4-phosphopantothenate => (R)-4'-Phosphopantothenoyl-L-cysteine + AMP + PPi in the cytosol. 4 Phosphopantothenate L cysteine ligase (EC 6.3.2.5, 6.3.2.51), encoded by MEint4252_CDS_1789.
- CoA + apo-ACP <=> ACP + Adenosine 3-5-bisphosphate in the cytosol. CoA:apo-[acyl-carrier-protein] pantetheinephosphotransferase (EC 2.7.8.-, 2.7.8.7), encoded by MEint4252_CDS_1239.
- ALCTT + H+ + NADPH <=> 2,3-Dihydroxy-isovalerate + NADP in the cytosol. 2,3-Dihydroxy-3-methylbutanoate:NADP+ oxidoreductase (isomerizing) (EC 1.1.1.86), encoded by MEint4252_CDS_2100.
- 2,3-Dihydroxy-isovalerate => 3-Methyl-2-oxobutanoate + H2O in the cytosol. 2,3-Dihydroxy-3-methylbutanoate hydro-lyase (EC 4.2.1.9), encoded by MEint4252_CDS_1569.
- 3-Methyl-2-oxobutanoate + H2O + 5-10-Methylenetetrahydrofolate <=> Tetrahydrofolate + 2-Dehydropantoate in the cytosol. 5,10-Methylenetetrahydrofolate:3-methyl-2-oxobutanoate (EC 2.1.2.11), encoded by MEint4252_CDS_2061.
- Pantoate + NADP <=> H+ + 2-Dehydropantoate + NADPH in the cytosol. Pantoate NADP 2 oxidoreductase (EC 1.1.1.169), encoded by MEint4252_CDS_2100.

Genes: MEint4252_CDS_1303, MEint4252_CDS_1789, MEint4252_CDS_1569, MEint4252_CDS_1458, MEint4252_CDS_2253, MEint4252_CDS_1239, MEint4252_CDS_2100, MEint4252_CDS_2061, MEint4252_CDS_1519